Lactobacillus rhamnosus strain Lrh15 (Tjmoutinho/Lactobacillus): Reactions with no subsystem (part 1 of 2)
Organism: Lacticaseibacillus rhamnosus
296 reactions and 234 genes.

1. N-Acyl-L-aspartate amidohydrolase, EC 3.5.1.15
   H2O + N-Acyl-L-aspartate ⇌ L-Aspartate + Carboxylic acid  (cytosol)
   Genes: 47715_._147_._peg_._1629

2. aminopeptidase, EC 3.4.13.18
   H2O + gly-asp-L ⇌ Glycine + L-Aspartate  (cytosol)
   Genes: 47715_._147_._peg_._2973 or (47715_._147_._peg_._1171 or 47715_._147_._peg_._1844 or 47715_._147_._peg_._3036)

3. Gly-Phe aminopeptidase, EC 3.4.11.2
   H2O + Gly-Phe ⇌ Glycine + L-Phenylalanine  (cytosol)
   Genes: 47715_._147_._peg_._2973 or (47715_._147_._peg_._1171 or 47715_._147_._peg_._1844 or 47715_._147_._peg_._3036)

4. aminopeptidase, EC 3.4.13.18
   H2O + L-alanylglycine ⇌ Glycine + L-Alanine  (cytosol)
   Genes: 47715_._147_._peg_._2973 or (47715_._147_._peg_._1171 or 47715_._147_._peg_._1844 or 47715_._147_._peg_._3036)

5. Gly-Try aminopeptidase, EC 3.4.11.2
   H2O + Gly-Tyr ⇌ Glycine + L-Tyrosine  (cytosol)
   Genes: 47715_._147_._peg_._2973 or (47715_._147_._peg_._1171 or 47715_._147_._peg_._1844 or 47715_._147_._peg_._3036)

6. aminopeptidase, EC 3.4.13.18
   H2O + Gly-Gln ⇌ Glycine + L-Glutamine  (cytosol)
   Genes: 47715_._147_._peg_._2973 or (47715_._147_._peg_._1171 or 47715_._147_._peg_._1844 or 47715_._147_._peg_._3036)

7. Gly-Cys aminopeptidase, EC 3.4.11.2
   H2O + Gly-Cys ⇌ Glycine + L-Cysteine  (cytosol)
   Genes: 47715_._147_._peg_._2973 or (47715_._147_._peg_._1171 or 47715_._147_._peg_._1844 or 47715_._147_._peg_._3036)

8. methionyl aminopeptidase
   H2O + gly-glu-L ⇌ L-Glutamate + Glycine  (cytosol)
   Genes: 47715_._147_._peg_._2973 or (47715_._147_._peg_._1171 or 47715_._147_._peg_._1844 or 47715_._147_._peg_._3036)

9. 10-Formyltetrahydrofolate:L-glutamate ligase (ADP-forming), EC 6.3.2.12, 6.3.2.17
   ATP + L-Glutamate + 10-Formyltetrahydrofolate → ADP + Phosphate + H+ + 10-Formyl-THF-L-glutamate  (cytosol)
   Genes: 47715_._147_._peg_._2225 and 47715_._147_._peg_._2225

10. methionyl aminopeptidase
   H2O + ala-L-glu-L ⇌ L-Glutamate + L-Alanine  (cytosol)
   Genes: 47715_._147_._peg_._2973 or (47715_._147_._peg_._1171 or 47715_._147_._peg_._1844 or 47715_._147_._peg_._3036)

11. 4-Hydroxy-L-glutamate:2-oxoglutarate aminotransferase, EC 2.6.1.23
   2-Oxoglutarate + 4-Hydroxy-L-glutamate ⇌ L-Glutamate + 4-Hydroxy-2-oxoglutarate  (cytosol)
   Genes: 47715_._147_._peg_._1172 or 47715_._147_._peg_._2357

12. ATP:L-glutamate 1-phosphotransferase, EC 2.7.2.13
   ATP + L-Glutamate + H+ ⇌ ADP + L-Glutamyl 1-phosphate  (cytosol)
   Genes: 47715_._147_._peg_._1945

13. GramPositiveBiomass auto biomass
   41.2914 ATP + 0.00793966 NAD + 0.00793966 NADP + 0.00793966 CoA + 0.00793966 FAD + 0.00793966 Pyridoxal phosphate + 0.00793966 S-Adenosyl-L-methionine + 0.261005 L-Glutamate + 0.00793966 Heme + 0.00793966 Mn2+ + 0.409331 Glycine + 0.00793966 Zn2+ + 0.267561 L-Alanine + 0.0424026 GTP + 0.323695 L-Lysine + 0.148326 L-Aspartate + 0.00793966 GSH + 0.00793966 Sulfate + 0.193398 L-Arginine + 0.0261242 CTP + 0.261005 L-Glutamine + 0.216753 L-Serine + 0.00793966 TPP + 0.00793966 Cu2+ + 0.113498 L-Methionine + 0.0282247 UTP + 0.00793966 Ca2+ + 0.0544956 L-Tryptophan + 0.176189 L-Phenylalanine + 41.257 H+ + 0.11104 L-Tyrosine + 0.056954 L-Cysteine + 0.00793966 Tetrahydrofolate + 0.00793966 Cl- + 0.34746 L-Leucine + 0.0143294 dATP + 0.00793966 Putrescine + 0.0819482 L-Histidine + 0.161028 L-Proline + 0.148326 L-Asparagine + 0.00793966 Co2+ + 0.307716 L-Valine + 0.186842 L-Threonine + 0.00793966 Calomide + 0.00793966 10-Formyltetrahydrofolate + 0.00793966 K+ + 0.00793966 Riboflavin + 0.0125449 dGTP + 0.00793966 Mg + 0.00793966 Spermidine + 0.270429 L-Isoleucine + 0.00793966 5-Methyltetrahydrofolate + 0.0125449 dCTP + 0.0143294 TTP + 0.00793966 Siroheme + 0.00180606 Bactoprenyl diphosphate + 0.00793966 Fe2+ + 0.00793966 fe3 + 0.00180606 tcam + 0.00793966 ACP + 0.00793966 2-Demethylmenaquinone 8 + 0.00793966 Menaquinone 8 + 0.00858713 phosphatidylethanolamine dioctadecanoyl + 0.00858713 Phosphatidylglycerol dioctadecanoyl + 0.00793966 Ubiquinone-8 + 0.00180606 Peptidoglycan polymer (n subunits) + 0.00180606 glycerol teichoic acid (n=45), linked, unsubstituted + 0.00180606 glycerol teichoic acid (n=45), linked, D-ala substituted + 0.00180606 glycerol teichoic acid (n=45), linked, glucose substituted + 0.00858713 Diisoheptadecanoylphosphatidylethanolamine + 0.00858713 Dianteisoheptadecanoylphosphatidylethanolamine + 0.00858713 Diisoheptadecanoylphosphatidylglycerol + 0.00858713 Dianteisoheptadecanoylphosphatidylglycerol + 0.00180606 Stearoyllipoteichoic acid (n=24), linked, unsubstituted + 0.00180606 Isoheptadecanoyllipoteichoic acid (n=24), linked, unsubstituted + 0.00180606 Anteisoheptadecanoyllipoteichoic acid (n=24), linked, unsubstituted + 0.00180606 Stearoyllipoteichoic acid (n=24), linked, glucose substituted + 0.00180606 Isoheptadecanoyllipoteichoic acid (n=24), linked, glucose substituted + 0.00180606 Anteisoheptadecanoyllipoteichoic acid (n=24), linked, glucose substituted + 0.00180606 Stearoyllipoteichoic acid (n=24), linked, N-acetyl-D-glucosamine + 0.00180606 Isoheptadecanoyllipoteichoic acid (n=24), linked, N-acetyl-D-glucosamine + 0.00180606 Anteisoheptadecanoyllipoteichoic acid (n=24), linked, N-acetyl-D-glucosamine + 0.00180606 Stearoyllipoteichoic acid (n=24), linked, D-alanine substituted + 0.00180606 Isoheptadecanoyllipoteichoic acid (n=24), linked, D-alanine substituted + 0.00180606 Anteisoheptadecanoyllipoteichoic acid (n=24), linked, D-alanine substituted + 0.00858713 Stearoylcardiolipin (B. subtilis) + 0.00858713 Isoheptadecanoylcardiolipin (B. subtilis) + 0.00858713 Anteisoheptadecanoylcardiolipin (B. subtilis) + Protein biosynthesis + DNA replication + RNA transcription → 45.354 H2O + 41.257 ADP + 41.2491 Phosphate + 0.184895 PPi + 0.00793966 Dimethylbenzimidazole + 0.00793966 Cobinamide + Biomass + 0.00793966 apo-ACP + 0.00722423 Peptidoglycan polymer (n-1 subunits)  (cytosol)

14. Peptidoglycan subunit synthesis
   Undecaprenyl-diphospho-N-acetylmuramoyl--N-acetylglucosamine-L-ala-D-glu-meso-2-6-diaminopimeloyl-D-ala-D-ala + Peptidoglycan polymer (n-1 subunits) ⇌ Bactoprenyl diphosphate + Peptidoglycan polymer (n subunits)  (cytosol)
   Genes: 47715_._147_._peg_._1409 or 47715_._147_._peg_._1865 or 47715_._147_._peg_._2362

15. Teichoic acid (glucose substituted) export, EC 3.6.3.40
   Prenol-45n teichoic acid-glucose substituted + Peptidoglycan polymer (n-1 subunits) → H+ + Undecaprenylphosphate + glycerol teichoic acid (n=45), linked, glucose substituted  (cytosol)

16. Teichoic acid (unsubstituted) export, EC 3.6.3.40
   Prenol-45n teichoic acid + Peptidoglycan polymer (n-1 subunits) → H+ + Undecaprenylphosphate + glycerol teichoic acid (n=45), linked, unsubstituted  (cytosol)

17. Teichoic acid (D-alanine substituted) export, EC 3.6.3.40
   Prenol-45n teichoic acid-alanine substituted + Peptidoglycan polymer (n-1 subunits) → H+ + Undecaprenylphosphate + glycerol teichoic acid (n=45), linked, D-ala substituted  (cytosol)

18. methionyl aminopeptidase
   H2O + ala-L-Thr-L ⇌ L-Alanine + L-Threonine  (cytosol)
   Genes: 47715_._147_._peg_._2973 or (47715_._147_._peg_._1171 or 47715_._147_._peg_._1844 or 47715_._147_._peg_._3036)

19. aminopeptidase, EC 3.4.13.18
   H2O + Ala-Gln ⇌ L-Alanine + L-Glutamine  (cytosol)
   Genes: 47715_._147_._peg_._2973 or (47715_._147_._peg_._1171 or 47715_._147_._peg_._1844 or 47715_._147_._peg_._3036)

20. aminopeptidase, EC 3.4.13.18
   H2O + ala-L-asp-L ⇌ L-Alanine + L-Aspartate  (cytosol)
   Genes: 47715_._147_._peg_._2973 or (47715_._147_._peg_._1171 or 47715_._147_._peg_._1844 or 47715_._147_._peg_._3036)

21. aminopeptidase, EC 3.4.13.18
   H2O + Ala-His ⇌ L-Alanine + L-Histidine  (cytosol)
   Genes: 47715_._147_._peg_._2973 or (47715_._147_._peg_._1171 or 47715_._147_._peg_._1844 or 47715_._147_._peg_._3036)

22. methionyl aminopeptidase
   H2O + H+ + met-L-ala-L ⇌ L-Alanine + L-Methionine  (cytosol)
   Genes: 47715_._147_._peg_._2973 or (47715_._147_._peg_._1171 or 47715_._147_._peg_._1844 or 47715_._147_._peg_._3036)

23. aminopeptidase, EC 3.4.13.18
   H2O + Gly-Met ⇌ Glycine + L-Methionine  (cytosol)
   Genes: 47715_._147_._peg_._2973 or (47715_._147_._peg_._1171 or 47715_._147_._peg_._1844 or 47715_._147_._peg_._3036)

24. Gly-Leu aminopeptidase, EC 3.4.11.2
   H2O + Gly-Leu ⇌ Glycine + L-Leucine  (cytosol)
   Genes: 47715_._147_._peg_._2973 or (47715_._147_._peg_._1171 or 47715_._147_._peg_._1844 or 47715_._147_._peg_._3036)

25. Glycodeoxycholate amidohydrolase, EC 3.5.1.24
   H2O + Glycodeoxycholate ⇌ Glycine + Deoxycholate  (cytosol)
   Genes: 47715_._147_._peg_._2582

26. methionyl aminopeptidase
   H2O + gly-asn-L ⇌ Glycine + L-Asparagine  (cytosol)
   Genes: 47715_._147_._peg_._2973 or (47715_._147_._peg_._1171 or 47715_._147_._peg_._1844 or 47715_._147_._peg_._3036)

27. Taurodeoxycholate amidohydrolase, EC 3.5.1.24
   H2O + Taurodeoxycholate ⇌ Taurine + Deoxycholate  (cytosol)
   Genes: 47715_._147_._peg_._2582

28. N(alpha)-Benzyloxycarbonyl-L-leucine urethanehydrolase, EC 3.5.1.64
   H2O + H+ + N(alpha)-Benzyloxycarbonyl-L-leucine ⇌ CO2 + L-Leucine + Phenylcarbinol  (cytosol)
   Genes: 47715_._147_._peg_._3002

29. L-Histidinol:NAD+ oxidoreductase, EC 1.1.1.23
   H2O + 2 NAD + L-Histidinol ⇌ 2 NADH + 3 H+ + L-Histidine  (cytosol)
   Genes: 47715_._147_._peg_._2390

30. thiazole phosphate synthesis
   ATP + L-Tyrosine + L-Cysteine + 1-deoxy-D-xylulose5-phosphate → H2O + CO2 + PPi + AMP + L-Alanine + 2 H+ + 4-Methyl-5--2-phosphoethyl-thiazole + 4-Hydroxy-benzylalcohol  (cytosol)
   Genes: 47715_._147_._peg_._2330

31. O-Acylcarnitine acylhydrolase, EC 3.1.1.28
   H2O + O-Acylcarnitine ⇌ Carboxylic acid + H+ + Carnitine  (cytosol)
   Genes: 47715_._147_._peg_._1002

32. Acyl-CoA hydrolase, EC 3.1.2.18, 3.1.2.19, 3.1.2.20
   H2O + Acyl-CoA ⇌ CoA + Carboxylic acid + 2 H+  (cytosol)
   Genes: 47715_._147_._peg_._2568

33. palmitoyl-lipoteichoic acid synthesis (n=24), linked, glucose substituted, EC 2.4.1.52
   24 UDP-glucose + Palmitoyllipoteichoic acid (n=24), linked, unsubstituted ⇌ 24 UDP + Palmitoyllipoteichoic acid (n=24), linked, glucose substituted  (cytosol)
   Genes: 47715_._147_._peg_._1174 or 47715_._147_._peg_._1175 or 47715_._147_._peg_._1903 or 47715_._147_._peg_._1904 or 47715_._147_._peg_._2664 or 47715_._147_._peg_._2665

34. FACOAL160(ISO), EC 6.2.1.3
   ATP + CoA + fa6 → PPi + AMP + fa6coa  (cytosol)
   Genes: 47715_._147_._peg_._580

35. 14-methyl-pentadecanoyl-ACP:[acyl-carrier-protein] transferase, EC 2.3.1.0
   CoA + 2 H+ + 14-methyl-pentadecanoyl-ACP ⇌ fa6coa + ACP  (cytosol)
   Genes: 47715_._147_._peg_._142

36. [Acyl-carrier-protein] acetyltransferase
   CoA + Myristoyl-ACP ⇌ Myristoyl-CoA + ACP  (cytosol)
   Genes: 47715_._147_._peg_._142

37. stearyl-ACP:[acyl-carrier-protein] transferase, EC 2.3.1.3
   CoA + H+ + Octodecanoyl-ACP ⇌ strcoa + ACP  (cytosol)
   Genes: 47715_._147_._peg_._142

38. 13-methyl-tetra-decanoyl-ACP:[acyl-carrier-protein] transferase, EC 2.3.1.0
   CoA + 2 H+ + 13-methyl-tetra-decanoyl-ACP ⇌ fa3coa + ACP  (cytosol)
   Genes: 47715_._147_._peg_._142

39. 2-methylbutanoyl-CoA:[acyl-carrier-protein] transferase, EC 2.3.1.0
   2-Methylbutyryl-CoA + ACP ⇌ CoA + H+ + 2-methylbutyryl-ACP  (cytosol)
   Genes: 47715_._147_._peg_._142

40. 4-methyl-3-oxo-hexanoyl-ACP:malonyl-[acyl-carrier-protein] C-acyltransferase (decarboxylating), EC 2.3.1.0
   Malonyl-acyl-carrierprotein- + 2-methylbutyryl-ACP → CO2 + ACP + 4-methyl-3-oxo-hexanoyl-ACP  (cytosol)
   Genes: 47715_._147_._peg_._140 and 47715_._147_._peg_._145

41. 2-methylpropionyl-CoA:[acyl-carrier-protein] transferase, EC 2.3.1.0
   Isobutyryl-CoA + ACP ⇌ CoA + H+ + isobutyryl-ACP  (cytosol)
   Genes: 47715_._147_._peg_._142

42. 2-methylpropionyl-ACP:malonyl-[acyl-carrier-protein] C-acyltransferase (decarboxylating), EC 2.3.1.0
   Malonyl-acyl-carrierprotein- + isobutyryl-ACP → CO2 + ACP + 4-methyl-3-oxo-pentanoyl-ACP  (cytosol)
   Genes: 47715_._147_._peg_._140 and 47715_._147_._peg_._145

43. 14-methyl-hexa-decanoyl-ACP:[acyl-carrier-protein] transferase, EC 2.3.1.0
   CoA + 2 H+ + 14-methyl-hexa-decanoyl-ACP ⇌ fa12coa + ACP  (cytosol)
   Genes: 47715_._147_._peg_._142

44. anteisoheptadecanoyl-glycerol-3-phosphate O-acyltransferase, EC 2.3.1.15
   Glycerol-3-phosphate + fa12coa → CoA + 1-anteisoheptadecanoyl-sn-glycerol 3-phosphate  (cytosol)

45. anteisoheptadecanoyl-1-acylglycerol-3-phosphate O-acyltransferase, EC 2.3.1.51
   fa12coa + 1-anteisoheptadecanoyl-sn-glycerol 3-phosphate → CoA + H+ + 1,2-dianteisoheptadecanoyl-sn-glycerol 3-phosphate  (cytosol)

46. anteisoheptadecanoyl-Diacylglycerol kinase, EC 2.7.1.107
   ATP + 1,2-Dianteisoheptadecanoyl-sn-glycerol ⇌ ADP + 1,2-dianteisoheptadecanoyl-sn-glycerol 3-phosphate  (cytosol)
   Genes: 47715_._147_._peg_._2880

47. anteisoheptadecanoyl-phosphatidate cytidylyltransferase, EC 2.7.7.41
   CTP + 1,2-dianteisoheptadecanoyl-sn-glycerol 3-phosphate ⇌ PPi + H+ + CDP-1,2-dianteisoheptadecanoylglycerol  (cytosol)
   Genes: 47715_._147_._peg_._2618

48. anteisoheptadecanoyl-CDPdiacylglycerol:sn-glycerol-3-phosphate 3-phosphatidyltransferase, EC 2.7.8.5
   Glycerol-3-phosphate + CDP-1,2-dianteisoheptadecanoylglycerol ⇌ CMP + Dianteisoheptadecanoylphosphatidylglycerophosphate  (cytosol)
   Genes: 47715_._147_._peg_._984

49. anteisoheptadecanoyl-Phosphatidylglycerophosphate phosphohydrolase, EC 3.1.3.27
   H2O + Dianteisoheptadecanoylphosphatidylglycerophosphate → Phosphate + H+ + Dianteisoheptadecanoylphosphatidylglycerol  (cytosol)

50. anteisoheptadecanoyl-cardiolipin synthase
   2 Dianteisoheptadecanoylphosphatidylglycerol → Glycerol + Anteisoheptadecanoylcardiolipin (B. subtilis)  (cytosol)

51. Glycerophosphodiester phosphodiesterase (Glycerophosphoglycerol), EC 3.1.4.46
   H2O + Glycerophosphoglycerol ⇌ H+ + Glycerol-3-phosphate + Glycerol  (cytosol)
   Genes: 47715_._147_._peg_._1414 or 47715_._147_._peg_._1631 or 47715_._147_._peg_._1872

52. isopentadecanoyl-CDPdiacylglycerol:sn-glycerol-3-phosphate 3-phosphatidyltransferase, EC 2.7.8.5
   Glycerol-3-phosphate + CDP-1,2-diisopentadecanoylglycerol ⇌ CMP + Diisopentadecanoylphosphatidylglycerophosphate  (cytosol)
   Genes: 47715_._147_._peg_._984

53. anteisopentadecanoyl-CDPdiacylglycerol:sn-glycerol-3-phosphate 3-phosphatidyltransferase, EC 2.7.8.5
   Glycerol-3-phosphate + CDP-1,2-dianteisopentadecanoylglycerol ⇌ CMP + Dianteisopentadecanoylphosphatidylglycerophosphate  (cytosol)
   Genes: 47715_._147_._peg_._984

54. Phosphatidylglycerol synthase (n-C16:0), EC 2.7.8.5
   Glycerol-3-phosphate + CDP-1,2-dihexadecanoylglycerol ⇌ CMP + Phosphatidylglycerophosphate dihexadecanoyl  (cytosol)
   Genes: 47715_._147_._peg_._984

55. Phosphatidylglycerol synthase (n-C18:1), EC 2.7.8.5
   Glycerol-3-phosphate + CDP-1,2-dioctadec-11-enoylglycerol ⇌ CMP + Phosphatidylglycerophosphate dioctadec-11-enoyl  (cytosol)
   Genes: 47715_._147_._peg_._984

56. isohexadecanoyl-CDPdiacylglycerol:sn-glycerol-3-phosphate 3-phosphatidyltransferase, EC 2.7.8.5
   Glycerol-3-phosphate + CDP-1,2-diisohexadecanoylglycerol ⇌ CMP + Diisohexadecanoylphosphatidylglycerophosphate  (cytosol)
   Genes: 47715_._147_._peg_._984

57. glycerol-3-phosphate dehydrogenase (menaquinone-8), EC 1.1.99.5
   Glycerol-3-phosphate + Menaquinone 8 → Glycerone-phosphate + Menaquinol 8  (cytosol)
   Genes: 47715_._147_._peg_._317

58. Phosphatidylglycerol synthase (n-C18:0), EC 2.7.8.5
   Glycerol-3-phosphate + CDP-1,2-dioctadecanoylglycerol ⇌ CMP + Phosphatidylglycerophosphate dioctadecanoyl  (cytosol)
   Genes: 47715_._147_._peg_._984

59. Phosphatidylglycerol synthase (n-C14:1), EC 2.7.8.5
   Glycerol-3-phosphate + CDP-1,2-ditetradec-7-enoylglycerol ⇌ CMP + Phosphatidylglycerophosphate ditetradec-7-enoyl  (cytosol)
   Genes: 47715_._147_._peg_._984

60. Phosphatidylglycerol synthase (n-C14:0), EC 2.7.8.5
   Glycerol-3-phosphate + CDP-1,2-ditetradecanoylglycerol ⇌ CMP + Phosphatidylglycerophosphate ditetradecanoyl  (cytosol)
   Genes: 47715_._147_._peg_._984

61. isoheptadecanoyl-CDPdiacylglycerol:sn-glycerol-3-phosphate 3-phosphatidyltransferase, EC 2.7.8.5
   Glycerol-3-phosphate + CDP-1,2-diisoheptadecanoylglycerol ⇌ CMP + Diisoheptadecanoylphosphatidylglycerophosphate  (cytosol)
   Genes: 47715_._147_._peg_._984

62. isoheptadecanoyl-Phosphatidylglycerophosphate phosphohydrolase, EC 3.1.3.27
   H2O + Diisoheptadecanoylphosphatidylglycerophosphate → Phosphate + H+ + Diisoheptadecanoylphosphatidylglycerol  (cytosol)

63. isoheptadecanoyl-cardiolipin synthase
   2 Diisoheptadecanoylphosphatidylglycerol → Glycerol + Isoheptadecanoylcardiolipin (B. subtilis)  (cytosol)

64. isotetradecanoyl-CDPdiacylglycerol:sn-glycerol-3-phosphate 3-phosphatidyltransferase, EC 2.7.8.5
   Glycerol-3-phosphate + CDP-1,2-diisotetradecanoylglycerol ⇌ CMP + Diisotetradecanoylphosphatidylglycerophosphate  (cytosol)
   Genes: 47715_._147_._peg_._984

65. Phosphatidylglycerol synthase (n-C12:0), EC 2.7.8.5
   Glycerol-3-phosphate + CDP-1,2-didodecanoylglycerol ⇌ CMP + Phosphatidylglycerophosphate didodecanoyl  (cytosol)
   Genes: 47715_._147_._peg_._984

66. Phosphatidylglycerol synthase (n-C16:1), EC 2.7.8.5
   Glycerol-3-phosphate + CDP-1,2-dihexadec-9-enoylglycerol ⇌ CMP + Phosphatidylglycerophosphate dihexadec-9-enoyl  (cytosol)
   Genes: 47715_._147_._peg_._984

67. isoheptadecanoyl-glycerol-3-phosphate O-acyltransferase, EC 2.3.1.15
   Glycerol-3-phosphate + fa11coa → CoA + 1-isoheptadecanoyl-sn-glycerol 3-phosphate  (cytosol)

68. isoheptadecanoyl-1-acylglycerol-3-phosphate O-acyltransferase, EC 2.3.1.51
   fa11coa + 1-isoheptadecanoyl-sn-glycerol 3-phosphate → CoA + H+ + 1,2-diisoheptadecanoyl-sn-glycerol 3-phosphate  (cytosol)

69. isoheptadecanoyl-Diacylglycerol kinase, EC 2.7.1.107
   ATP + 1,2-Diisoheptadecanoyl-sn-glycerol ⇌ ADP + 1,2-diisoheptadecanoyl-sn-glycerol 3-phosphate  (cytosol)
   Genes: 47715_._147_._peg_._2880

70. isoheptadecanoyl-phosphatidate cytidylyltransferase, EC 2.7.7.41
   CTP + 1,2-diisoheptadecanoyl-sn-glycerol 3-phosphate ⇌ PPi + H+ + CDP-1,2-diisoheptadecanoylglycerol  (cytosol)
   Genes: 47715_._147_._peg_._2618

71. isoheptadecanoyl-CDPdiacylglycerol-serine O-phosphatidyltransferase, EC 2.7.8.8
   L-Serine + CDP-1,2-diisoheptadecanoylglycerol → CMP + 2 H+ + Diisoheptadecanoylphosphatidylserine  (cytosol)

72. isoheptadecanoyl-phosphatidylserine decarboxylase, EC 4.1.1.65
   2 H+ + Diisoheptadecanoylphosphatidylserine → CO2 + Diisoheptadecanoylphosphatidylethanolamine  (cytosol)

73. Lysophospholipase L2 (2-acylglycerophosphotidate, n-C18:0), EC 3.1.1.5
   2 H+ + Glycerol-3-phosphate + ocdca → H2O + 2-octadecanoyl-sn-glycerol 3-phosphate  (cytosol)

74. Phospholipase A1 (phosphatidate, n-C18:0) (periplasm), EC 3.1.1.32
   H+ + ocdca + 2-octadecanoyl-sn-glycerol 3-phosphate → H2O + 1,2-dioctadecanoyl-sn-glycerol 3-phosphate  (cytosol)

75. CDP-diacylglycerol synthetase (n-C18:0), EC 2.7.7.41
   CTP + 1,2-dioctadecanoyl-sn-glycerol 3-phosphate ⇌ PPi + H+ + CDP-1,2-dioctadecanoylglycerol  (cytosol)
   Genes: 47715_._147_._peg_._2618

76. diacylglycerol kinase (n-C18:0), EC 2.7.1.107
   ATP + 1,2-Diacyl-sn-glycerol dioctadecanoyl ⇌ ADP + 1,2-dioctadecanoyl-sn-glycerol 3-phosphate  (cytosol)
   Genes: 47715_._147_._peg_._2880

77. anteisoheptadecanoyl-CDPdiacylglycerol-serine O-phosphatidyltransferase, EC 2.7.8.8
   L-Serine + CDP-1,2-dianteisoheptadecanoylglycerol → CMP + 2 H+ + Dianteisoheptadecanoylphosphatidylserine  (cytosol)

78. anteisoheptadecanoyl-phosphatidylserine decarboxylase, EC 4.1.1.65
   2 H+ + Dianteisoheptadecanoylphosphatidylserine → CO2 + Dianteisoheptadecanoylphosphatidylethanolamine  (cytosol)

79. 12-methyl-tetra-decanoyl-ACP:[acyl-carrier-protein] transferase, EC 2.3.1.0
   CoA + 2 H+ + 12-methyl-tetra-decanoyl-ACP ⇌ fa4coa + ACP  (cytosol)
   Genes: 47715_._147_._peg_._142

80. 12-methyl-tridecanoyl-ACP:[acyl-carrier-protein] transferase, EC 2.3.1.0
   CoA + 2 H+ + 12-methyl-tridecanoyl-ACP ⇌ fa1coa + ACP  (cytosol)
   Genes: 47715_._147_._peg_._142

81. 15-methyl-hexa-decanoyl-ACP:[acyl-carrier-protein] transferase, EC 2.3.1.0
   CoA + 2 H+ + 15-methyl-hexa-decanoyl-ACP ⇌ fa11coa + ACP  (cytosol)
   Genes: 47715_._147_._peg_._142

82. 3-methylbutanoyl-CoA:[acyl-carrier-protein] transferase, EC 2.3.1.0
   Isovaleryl-CoA + ACP ⇌ CoA + H+ + isovaleryl-ACP  (cytosol)
   Genes: 47715_._147_._peg_._142

83. 3-methylbutanoyl-ACP:malonyl-[acyl-carrier-protein] C-acyltransferase (decarboxylating), EC 2.3.1.0
   Malonyl-acyl-carrierprotein- + isovaleryl-ACP → CO2 + ACP + 5-methyl-3-oxo-hexanoyl-ACP  (cytosol)
   Genes: 47715_._147_._peg_._140 and 47715_._147_._peg_._145

84. 5-methyl-3-oxo-hexanoyl-ACP:NADP+ oxidoreductase, EC 1.1.1.0
   NADPH + H+ + 5-methyl-3-oxo-hexanoyl-ACP → NADP + 5-methyl-3-hydroxy-hexanoyl-ACP  (cytosol)

85. 5-methyl-3-hydroxy-hexanoyl-ACP hydro-lyase, EC 4.2.1.0
   5-methyl-3-hydroxy-hexanoyl-ACP → H2O + 5-methyl-trans-hex-2-enoyl-ACP  (cytosol)

86. 5-methyl-trans-hex-2-enoyl-ACP:NAD+ oxidoreductase (A-specific), EC 1.3.1.0
   NADH + H+ + 5-methyl-trans-hex-2-enoyl-ACP → NAD + 5-methyl-hexanoyl-ACP  (cytosol)

87. 5-methyl-hexanoyl-ACP:malonyl-[acyl-carrier-protein] C-acyltransferase (decarboxylating), EC 2.3.1.0
   Malonyl-acyl-carrierprotein- + 5-methyl-hexanoyl-ACP → CO2 + ACP + 7-methyl-3-oxo-octanoyl-ACP  (cytosol)
   Genes: 47715_._147_._peg_._140 and 47715_._147_._peg_._145

88. 7-methyl-3-oxo-octanoyl-ACP:NADP+ oxidoreductase, EC 1.1.1.0
   NADPH + H+ + 7-methyl-3-oxo-octanoyl-ACP → NADP + 7-methyl-3-hydroxy-octanoyl-ACP  (cytosol)

89. 7-methyl-3-hydroxy-octanoyl-ACP hydro-lyase, EC 4.2.1.0
   7-methyl-3-hydroxy-octanoyl-ACP → H2O + 7-methyl-trans-oct-2-enoyl-ACP  (cytosol)

90. 7-methyl-trans-oct-2-enoyl-ACP:NAD+ oxidoreductase (A-specific), EC 1.3.1.0
   NADH + H+ + 7-methyl-trans-oct-2-enoyl-ACP → NAD + 7-methyl-octanoyl-ACP  (cytosol)

91. 7-methyl-octanoyl-ACP:malonyl-[acyl-carrier-protein] C-acyltransferase (decarboxylating), EC 2.3.1.0
   Malonyl-acyl-carrierprotein- + 7-methyl-octanoyl-ACP → CO2 + ACP + 9-methyl-3-oxo-decanoyl-ACP  (cytosol)
   Genes: 47715_._147_._peg_._140 and 47715_._147_._peg_._145

92. 9-methyl-3-oxo-decanoyl-ACP:NADP+ oxidoreductase, EC 1.1.1.0
   NADPH + H+ + 9-methyl-3-oxo-decanoyl-ACP → NADP + 9-methyl-3-hydroxy-decanoyl-ACP  (cytosol)

93. 9-methyl-3-hydroxy-decanoyl-ACP hydro-lyase, EC 4.2.1.0
   9-methyl-3-hydroxy-decanoyl-ACP → H2O + 9-methyl-trans-dec-2-enoyl-ACP  (cytosol)

94. 9-methyl-trans-dec-2-enoyl-ACP:NAD+ oxidoreductase (A-specific), EC 1.3.1.0
   NADH + H+ + 9-methyl-trans-dec-2-enoyl-ACP → NAD + 9-methyl-decanoyl-ACP  (cytosol)

95. 9-methyl-decanoyl-ACP:malonyl-[acyl-carrier-protein] C-acyltransferase (decarboxylating), EC 2.3.1.0
   Malonyl-acyl-carrierprotein- + 9-methyl-decanoyl-ACP → CO2 + ACP + 11-methyl-3-oxo-dodecanoyl-ACP  (cytosol)
   Genes: 47715_._147_._peg_._140 and 47715_._147_._peg_._145

96. 11-methyl-3-oxo-dodecanoyl-ACP:NADP+ oxidoreductase, EC 1.1.1.0
   NADPH + H+ + 11-methyl-3-oxo-dodecanoyl-ACP → NADP + 11-methyl-3-hydroxy-dodecanoyl-ACP  (cytosol)

97. 11-methyl-3-hydroxy-dodecanoyl-ACP hydro-lyase, EC 4.2.1.0
   11-methyl-3-hydroxy-dodecanoyl-ACP → H2O + 11-methyl-trans-dodec-2-enoyl-ACP  (cytosol)

98. 11-methyl-trans-dodec-2-enoyl-ACP:NADP+ oxidoreductase (A-specific), EC 1.3.1.0
   NADPH + H+ + 11-methyl-trans-dodec-2-enoyl-ACP → NADP + 11-methyl-dodecanoyl-ACP  (cytosol)

99. 11-methyl-dodecanoyl-ACP:malonyl-[acyl-carrier-protein] C-acyltransferase (decarboxylating), EC 2.3.1.0
   Malonyl-acyl-carrierprotein- + 11-methyl-dodecanoyl-ACP → CO2 + ACP + 13-methyl-3-oxo-tetra-decanoyl-ACP  (cytosol)
   Genes: 47715_._147_._peg_._140 and 47715_._147_._peg_._145

100. 13-methyl-3-oxo-tetra-decanoyl-ACP:NADP+ oxidoreductase, EC 1.1.1.0
   NADPH + H+ + 13-methyl-3-oxo-tetra-decanoyl-ACP → NADP + 13-methyl-3-hydroxy-tetra-decanoyl-ACP  (cytosol)

101. 13-methyl-3-hydroxy-tetra-decanoyl-ACP hydro-lyase, EC 4.2.1.0
   13-methyl-3-hydroxy-tetra-decanoyl-ACP → H2O + 13-methyl-trans-tetra-dec-2-enoyl-ACP  (cytosol)

102. 13-methyl-trans-tetra-dec-2-enoyl-ACP:NAD+ oxidoreductase (A-specific), EC 1.3.1.0
   NADH + H+ + 13-methyl-trans-tetra-dec-2-enoyl-ACP → NAD + 13-methyl-tetra-decanoyl-ACP  (cytosol)

103. 13-methyl-tetra-decanoyl-ACP:malonyl-[acyl-carrier-protein] C-acyltransferase (decarboxylating), EC 2.3.1.0
   Malonyl-acyl-carrierprotein- + 13-methyl-tetra-decanoyl-ACP → CO2 + ACP + 15-methyl-3-oxo-hexa-decanoyl-ACP  (cytosol)
   Genes: 47715_._147_._peg_._140 and 47715_._147_._peg_._145

104. 15-methyl-3-oxo-hexa-decanoyl-ACP:NADP+ oxidoreductase, EC 1.1.1.0
   NADPH + H+ + 15-methyl-3-oxo-hexa-decanoyl-ACP → NADP + 15-methyl-3-hydroxy-hexa-decanoyl-ACP  (cytosol)

105. 15-methyl-3-hydroxy-hexa-decanoyl-ACP hydro-lyase, EC 4.2.1.0
   15-methyl-3-hydroxy-hexa-decanoyl-ACP → H2O + 15-methyl-trans-hexa-dec-2-enoyl-ACP  (cytosol)

106. 15-methyl-trans-hexa-dec-2-enoyl-ACP:NADP+ oxidoreductase (A-specific), EC 1.3.1.0
   NADPH + H+ + 15-methyl-trans-hexa-dec-2-enoyl-ACP → NADP + 15-methyl-hexa-decanoyl-ACP  (cytosol)

107. 4-methyl-3-oxo-hexanoyl-ACP:NADP+ oxidoreductase, EC 1.1.1.0
   NADPH + H+ + 4-methyl-3-oxo-hexanoyl-ACP → NADP + 4-methyl-3-hydroxy-hexanoyl-ACP  (cytosol)

108. 4-methyl-3-hydroxy-hexanoyl-ACP hydro-lyase, EC 4.2.1.0
   4-methyl-3-hydroxy-hexanoyl-ACP → H2O + 4-methyl-trans-hex-2-enoyl-ACP  (cytosol)

109. 4-methyl-trans-hex-2-enoyl-ACP:NADP+ oxidoreductase (A-specific), EC 1.3.1.0
   NADPH + H+ + 4-methyl-trans-hex-2-enoyl-ACP → NADP + 4-methyl-hexanoyl-ACP  (cytosol)

110. 4-methyl-hexanoyl-ACP:malonyl-[acyl-carrier-protein] C-acyltransferase (decarboxylating), EC 2.3.1.0
   Malonyl-acyl-carrierprotein- + 4-methyl-hexanoyl-ACP → CO2 + ACP + 6-methyl-3-oxo-octanoyl-ACP  (cytosol)
   Genes: 47715_._147_._peg_._140 and 47715_._147_._peg_._145

111. 6-methyl-3-oxo-octanoyl-ACP:NADP+ oxidoreductase, EC 1.1.1.0
   NADPH + H+ + 6-methyl-3-oxo-octanoyl-ACP → NADP + 6-methyl-3-hydroxy-octanoyl-ACP  (cytosol)

112. 6-methyl-3-hydroxy-octanoyl-ACP hydro-lyase, EC 4.2.1.0
   6-methyl-3-hydroxy-octanoyl-ACP → H2O + 6-methyl-trans-oct-2-enoyl-ACP  (cytosol)

113. 6-methyl-trans-oct-2-enoyl-ACP:NAD+ oxidoreductase (A-specific), EC 1.3.1.0
   NADH + H+ + 6-methyl-trans-oct-2-enoyl-ACP → NAD + 6-methyl-octanoyl-ACP  (cytosol)

114. 6-methyl-octanoyl-ACP:malonyl-[acyl-carrier-protein] C-acyltransferase (decarboxylating), EC 2.3.1.0
   Malonyl-acyl-carrierprotein- + 6-methyl-octanoyl-ACP → CO2 + ACP + 8-methyl-3-oxo-decanoyl-ACP  (cytosol)
   Genes: 47715_._147_._peg_._140 and 47715_._147_._peg_._145

115. 8-methyl-3-oxo-decanoyl-ACP:NADP+ oxidoreductase, EC 1.1.1.0
   NADPH + H+ + 8-methyl-3-oxo-decanoyl-ACP → NADP + 8-methyl-3-hydroxy-decanoyl-ACP  (cytosol)

116. 8-methyl-3-hydroxy-decanoyl-ACP hydro-lyase, EC 4.2.1.0
   8-methyl-3-hydroxy-decanoyl-ACP → H2O + 8-methyl-trans-dec-2-enoyl-ACP  (cytosol)

117. 8-methyl-trans-dec-2-enoyl-ACP:NAD+ oxidoreductase (A-specific), EC 1.3.1.0
   NADH + H+ + 8-methyl-trans-dec-2-enoyl-ACP → NAD + 8-methyl-decanoyl-ACP  (cytosol)

118. 8-methyl-decanoyl-ACP:malonyl-[acyl-carrier-protein] C-acyltransferase (decarboxylating), EC 2.3.1.0
   Malonyl-acyl-carrierprotein- + 8-methyl-decanoyl-ACP → CO2 + ACP + 10-methyl-3-oxo-dodecanoyl-ACP  (cytosol)
   Genes: 47715_._147_._peg_._140 and 47715_._147_._peg_._145

119. 10-methyl-3-oxo-dodecanoyl-ACP:NADP+ oxidoreductase, EC 1.1.1.0
   NADPH + H+ + 10-methyl-3-oxo-dodecanoyl-ACP → NADP + 10-methyl-3-hydroxy-dodecanoyl-ACP  (cytosol)

120. 10-methyl-3-hydroxy-dodecanoyl-ACP hydro-lyase, EC 4.2.1.0
   10-methyl-3-hydroxy-dodecanoyl-ACP → H2O + 10-methyl-trans-dodec-2-enoyl-ACP  (cytosol)

121. 10-methyl-trans-dodec-2-enoyl-ACP:NADP+ oxidoreductase (A-specific), EC 1.3.1.0
   NADPH + H+ + 10-methyl-trans-dodec-2-enoyl-ACP → NADP + 10-methyl-dodecanoyl-ACP  (cytosol)

122. 10-methyl-dodecanoyl-ACP:malonyl-[acyl-carrier-protein] C-acyltransferase (decarboxylating), EC 2.3.1.0
   Malonyl-acyl-carrierprotein- + 10-methyl-dodecanoyl-ACP → CO2 + ACP + 12-methyl-3-oxo-tetra-decanoyl-ACP  (cytosol)
   Genes: 47715_._147_._peg_._140 and 47715_._147_._peg_._145

123. 12-methyl-3-oxo-tetra-decanoyl-ACP:NADP+ oxidoreductase, EC 1.1.1.0
   NADPH + H+ + 12-methyl-3-oxo-tetra-decanoyl-ACP → NADP + 12-methyl-3-hydroxy-tetra-decanoyl-ACP  (cytosol)

124. 12-methyl-3-hydroxy-tetra-decanoyl-ACP hydro-lyase, EC 4.2.1.0
   12-methyl-3-hydroxy-tetra-decanoyl-ACP → H2O + 12-methyl-trans-tetra-dec-2-enoyl-ACP  (cytosol)

125. 12-methyl-trans-tetra-dec-2-enoyl-ACP:NADP+ oxidoreductase (A-specific), EC 1.3.1.0
   NADPH + H+ + 12-methyl-trans-tetra-dec-2-enoyl-ACP → NADP + 12-methyl-tetra-decanoyl-ACP  (cytosol)

126. 12-methyl-tetra-decanoyl-ACP:malonyl-[acyl-carrier-protein] C-acyltransferase (decarboxylating), EC 2.3.1.0
   Malonyl-acyl-carrierprotein- + 12-methyl-tetra-decanoyl-ACP → CO2 + ACP + 14-methyl-3-oxo-hexa-decanoyl-ACP  (cytosol)
   Genes: 47715_._147_._peg_._140 and 47715_._147_._peg_._145

127. 14-methyl-3-oxo-hexa-decanoyl-ACP:NADP+ oxidoreductase, EC 1.1.1.0
   NADPH + H+ + 14-methyl-3-oxo-hexa-decanoyl-ACP → NADP + 14-methyl-3-hydroxy-hexa-decanoyl-ACP  (cytosol)

128. 14-methyl-3-hydroxy-hexa-decanoyl-ACP hydro-lyase, EC 4.2.1.0
   14-methyl-3-hydroxy-hexa-decanoyl-ACP → H2O + 14-methyl-trans-hexa-dec-2-enoyl-ACP  (cytosol)

129. 14-methyl-trans-hexa-dec-2-enoyl-ACP:NAD+ oxidoreductase (A-specific), EC 1.3.1.0
   NADH + H+ + 14-methyl-trans-hexa-dec-2-enoyl-ACP → NAD + 14-methyl-hexa-decanoyl-ACP  (cytosol)

130. DNA replication
   → DNA replication  (cytosol)
   Genes: (47715_._147_._peg_._2101 or 47715_._147_._peg_._2102) and (47715_._147_._peg_._2271 or 47715_._147_._peg_._2857) and (47715_._147_._peg_._2745 or 47715_._147_._peg_._2746 or 47715_._147_._peg_._2948) and (47715_._147_._peg_._2762 or 47715_._147_._peg_._2833 or 47715_._147_._peg_._2835) and 47715_._147_._peg_._1233 and 47715_._147_._peg_._1243 and 47715_._147_._peg_._1244 and 47715_._147_._peg_._1251 and 47715_._147_._peg_._2103 and 47715_._147_._peg_._2111 and 47715_._147_._peg_._2208 and 47715_._147_._peg_._2507 and 47715_._147_._peg_._2513 and 47715_._147_._peg_._2701 and 47715_._147_._peg_._2763 and 47715_._147_._peg_._2764 and 47715_._147_._peg_._2768 and 47715_._147_._peg_._2769 and 47715_._147_._peg_._683

131. ATP:guanidinoethyyl-methyl-phosphate phosphotransferase, EC 2.7.3.7
   ATP + Guanidinoethyl methyl phosphate ⇌ ADP + H+ + N'-Phosphoguanidinoethyl methyl phosphate  (cytosol)
   Genes: 47715_._147_._peg_._834

132. ATP:D-ribose-5-phosphate 1-phosphotransferase, EC 2.7.1.18
   ATP + H+ + ribose-5-phosphate ⇌ ADP + Ribose 1,5-bisphosphate  (cytosol)
   Genes: 47715_._147_._peg_._2557

133. isopentadecanoyl-lipoteichoic acid synthesis (n=24), linked, glucose substituted, EC 2.4.1.52
   24 UDP-glucose + Isopentadecanoyllipoteichoic acid (n=24), linked, unsubstituted ⇌ 24 UDP + Isopentadecanoyllipoteichoic acid (n=24), linked, glucose substituted  (cytosol)
   Genes: 47715_._147_._peg_._1174 or 47715_._147_._peg_._1175 or 47715_._147_._peg_._1903 or 47715_._147_._peg_._1904 or 47715_._147_._peg_._2664 or 47715_._147_._peg_._2665

134. rxn03463, EC 2.4.99.8
   CMP-N-acetylneuraminate + GT1a ⇌ CMP + H+ + GQ1  (cytosol)
   Genes: 47715_._147_._peg_._2755

135. Acylneuraminyl hydrolase, EC 3.2.1.18
   Neu5Ac + GT1b ⇌ H2O + GQ1  (cytosol)
   Genes: 47715_._147_._peg_._1515 or 47715_._147_._peg_._3041 or 47715_._147_._peg_._3042

136. Lactose galactohydrolase, EC 3.2.1.108, 3.2.1.23
   H2O + LACT ⇌ D-Glucose + Galactose  (cytosol)
   Genes: 47715_._147_._peg_._1181 or 47715_._147_._peg_._1181

137. Maltodextrin glucosidase (maltopentaose)
   H2O + Maltopentaose ⇌ D-Glucose + Maltotetraose  (cytosol)
   Genes: 47715_._147_._peg_._1117 or 47715_._147_._peg_._1118 or 47715_._147_._peg_._1345

138. D-Glucose-1-phosphate:D-glucose-1-phosphate 6-phosphotransferase, EC 2.7.1.41
   2 H+ + 2 Glucose-1-phosphate ⇌ D-Glucose + D-glucose-1,6-biphosphate  (cytosol)
   Genes: 47715_._147_._peg_._1329 or 47715_._147_._peg_._1435

139. Maltodextrin glucosidase (maltohexaose)
   H2O + Maltohexaose ⇌ D-Glucose + Maltopentaose  (cytosol)
   Genes: 47715_._147_._peg_._1117 or 47715_._147_._peg_._1118 or 47715_._147_._peg_._1345

140. Maltodextrin glucosidase (maltotetraose)
   H2O + Maltotetraose ⇌ D-Glucose + Amylotriose  (cytosol)
   Genes: 47715_._147_._peg_._1117 or 47715_._147_._peg_._1118 or 47715_._147_._peg_._1345

141. D-glucose aldose-ketose-isomerase, EC 5.3.1.5
   D-Glucose ⇌ D-Fructose  (cytosol)
   Genes: 47715_._147_._peg_._2023

142. Maltodextrin glucosidase (maltoheptaose)
   H2O + Maltoheptaose ⇌ D-Glucose + Maltohexaose  (cytosol)
   Genes: 47715_._147_._peg_._1117 or 47715_._147_._peg_._1118 or 47715_._147_._peg_._1345

143. beta-glucosidase (methyl-alpha-D-glucoside), EC 3.2.1.21
   H2O + alpha-Methyl-D-glucoside ⇌ D-Glucose + Methanol  (cytosol)
   Genes: 47715_._147_._peg_._1515 or 47715_._147_._peg_._3041 or 47715_._147_._peg_._3042

144. beta-glucosidase, EC 3.2.1.21
   H2O + beta-Methylglucoside ⇌ D-Glucose + Methanol  (cytosol)
   Genes: 47715_._147_._peg_._1515 or 47715_._147_._peg_._3041 or 47715_._147_._peg_._3042

145. Gal-beta1->3GalNAc-beta1->4Gal-beta1->4Glc-beta1->1'Cer galactohydrolase, EC 3.2.1.23
   H2O + GA1 ⇌ Galactose + GA2  (cytosol)
   Genes: 47715_._147_._peg_._1181

146. rxn06752, EC 3.2.1.18
   H2O + GM2 ⇌ Neu5Ac + GA2  (cytosol)
   Genes: 47715_._147_._peg_._1515 or 47715_._147_._peg_._3041 or 47715_._147_._peg_._3042

147. rxn06394, EC 3.2.1.18
   Neu5Ac + LacCer ⇌ H2O + GM3  (cytosol)
   Genes: 47715_._147_._peg_._1515 or 47715_._147_._peg_._3041 or 47715_._147_._peg_._3042

148. rxn03467, EC 3.2.1.18
   H2O + GT1b ⇌ Neu5Ac + GD1b  (cytosol)
   Genes: 47715_._147_._peg_._1515 or 47715_._147_._peg_._3041 or 47715_._147_._peg_._3042

149. rxn06760, EC 3.2.1.18
   Neu5Ac + GM1 ⇌ H2O + GD1a  (cytosol)
   Genes: 47715_._147_._peg_._1515 or 47715_._147_._peg_._3041 or 47715_._147_._peg_._3042

150. rxn03185, EC 2.4.99.8
   CMP-N-acetylneuraminate + GD1a ⇌ CMP + H+ + GT1b  (cytosol)
   Genes: 47715_._147_._peg_._2755